A KEGG organism pathway
Organism: Marinobacter nauticus VT8 (Prokaryotes > Bacteria > other Gammaproteobacteria > Marinobacter)
The steps and any description are KEGG's general ones. This genome's genes are matched to them by orthology.

Reaction sequence 1:
(1) UDP => dUDP. dUDP + Thioredoxin disulfide + H2O <=> Thioredoxin + UDP (R02018, EC 1.17.4.1). Catalysed by ribonucleoside-diphosphate reductase alpha chain: Maqu_1085, Maqu_3857; ribonucleoside-diphosphate reductase beta chain: Maqu_3856.
(2) dUDP <=> dUTP. ATP + dUDP <=> ADP + dUTP (R02331, EC 2.7.4.6). Catalysed by nucleoside-diphosphate kinase: Maqu_1123.
(3) dUTP => dUMP. dUTP + H2O <=> dUMP + Diphosphate (R02100, EC 3.6.1.23). Catalysed by dUTP diphosphatase: Maqu_3562.
(4) dUMP => dTMP. dUMP + 5,10-Methylenetetrahydrofolate <=> Dihydrofolate + dTMP (R02101, EC 2.1.1.45). Catalysed by thymidylate synthase: Maqu_2432.
(5) dTMP => dTDP. ATP + dTMP <=> ADP + dTDP (R02094, EC 2.7.4.9). Catalysed by dTMP kinase: Maqu_1862.
(6) dTDP <=> dTTP. ATP + dTDP <=> ADP + dTTP (R02093, EC 2.7.4.6). Catalysed by nucleoside-diphosphate kinase: Maqu_1123.

Reaction sequence 2:
(1) UMP <=> UDP. ATP + UMP <=> ADP + UDP (R00158, EC 2.7.4.22). Catalysed by uridylate kinase: Maqu_2546.
(2) UDP <=> UTP. ATP + UDP <=> ADP + UTP (R00156, EC 2.7.4.6). Catalysed by nucleoside-diphosphate kinase: Maqu_1123.
(3) UTP => CTP. ATP + UTP + Ammonia <=> ADP + Orthophosphate + CTP (R00571, EC 6.3.4.2). Catalysed by CTP synthase: Maqu_0919. Alternatively: ATP + UTP + L-Glutamine + H2O <=> ADP + Orthophosphate + CTP + L-Glutamate (R00573, EC 6.3.4.2). Catalysed by CTP synthase: Maqu_0919.
(4) CTP <=> CDP. ATP + CDP <=> ADP + CTP (R00570, EC 2.7.4.6). Catalysed by nucleoside-diphosphate kinase: Maqu_1123.

Reaction sequence 3:
(1) ADP => dADP. dADP + Thioredoxin disulfide + H2O <=> Thioredoxin + ADP (R02017, EC 1.17.4.1). Catalysed by ribonucleoside-diphosphate reductase alpha chain: Maqu_1085, Maqu_3857; ribonucleoside-diphosphate reductase beta chain: Maqu_3856.
(2) dADP => dATP. ATP + dADP <=> ADP + dATP (R01137, EC 2.7.4.6). Catalysed by nucleoside-diphosphate kinase: Maqu_1123.
(3) New starting compound: GDP => dGDP. dGDP + Thioredoxin disulfide + H2O <=> GDP + Thioredoxin (R02019, EC 1.17.4.1). Catalysed by ribonucleoside-diphosphate reductase alpha chain: Maqu_1085, Maqu_3857; ribonucleoside-diphosphate reductase beta chain: Maqu_3856.
(4) dGDP => dGTP. ATP + dGDP <=> ADP + dGTP (R01857, EC 2.7.4.6). Catalysed by nucleoside-diphosphate kinase: Maqu_1123.
(5) New starting compound: CDP => dCDP. dCDP + Thioredoxin disulfide + H2O <=> Thioredoxin + CDP (R02024, EC 1.17.4.1). Catalysed by ribonucleoside-diphosphate reductase alpha chain: Maqu_1085, Maqu_3857; ribonucleoside-diphosphate reductase beta chain: Maqu_3856.
(6) dCDP <=> dCTP. ATP + dCDP <=> ADP + dCTP (R02326, EC 2.7.4.6). Catalysed by nucleoside-diphosphate kinase: Maqu_1123.
(7) New starting compound: UDP => dUDP. Reaction R02018 (Maqu_1085, Maqu_3857, Maqu_3856), as in step 1 of reaction sequence 1.
(8) dUDP <=> dUTP. Reaction R02331 (Maqu_1123), as in step 2 of reaction sequence 1.

Reaction sequence 4:
(1) L-Glutamine => Carbamoyl phosphate. 2 ATP + L-Glutamine + HCO3- + H2O <=> 2 ADP + Orthophosphate + L-Glutamate + Carbamoyl phosphate (R00575, EC 6.3.5.5). Catalysed by carbamoyl-phosphate synthase large subunit: Maqu_3358; carbamoyl-phosphate synthase small subunit: Maqu_3359.
(2) Carbamoyl phosphate => N-Carbamoyl-L-aspartate. Carbamoyl phosphate + L-Aspartate <=> Orthophosphate + N-Carbamoyl-L-aspartate (R01397, EC 2.1.3.2). Catalysed by aspartate carbamoyltransferase catalytic subunit: Maqu_3761.
(3) N-Carbamoyl-L-aspartate <=> (S)-Dihydroorotate. (S)-Dihydroorotate + H2O <=> N-Carbamoyl-L-aspartate (R01993, EC 3.5.2.3). Catalysed by dihydroorotase: Maqu_2505, Maqu_3760.
(4) (S)-Dihydroorotate <=> Orotate. (S)-Dihydroorotate + Quinone <=> Orotate + Hydroquinone (R01868, EC 1.3.5.2). Catalysed by dihydroorotate dehydrogenase: Maqu_1037.
(5) Orotate + 5-Phospho-alpha-D-ribose 1-diphosphate <=> Orotidine 5'-phosphate. Orotidine 5'-phosphate + Diphosphate <=> Orotate + 5-Phospho-alpha-D-ribose 1-diphosphate (R01870, EC 2.4.2.10). Catalysed by orotate phosphoribosyltransferase: Maqu_0546.
(6) Orotidine 5'-phosphate => UMP. Orotidine 5'-phosphate <=> UMP + CO2 (R00965, EC 4.1.1.23). Catalysed by orotidine-5'-phosphate decarboxylase: Maqu_1031.

Further reactions:
- Uracil => UMP. UMP + Diphosphate <=> Uracil + 5-Phospho-alpha-D-ribose 1-diphosphate (R00966, EC 2.4.2.9). Catalysed by uracil phosphoribosyltransferase: Maqu_1979; pyrimidine operon attenuation protein / uracil phosphoribosyltransferase: Maqu_3762.
- UMP => Uridine. UMP + H2O <=> Uridine + Orthophosphate (R00963, EC 3.1.3.5). Catalysed by 5'-nucleotidase: Maqu_1307; 5'/3'-nucleotidase: Maqu_0926; 5'-nucleotidase / UDP-sugar diphosphatase: Maqu_0357.
- UMP => Uracil. UMP + H2O <=> Uracil + D-Ribose 5-phosphate (R12955, EC 3.2.2.10). Catalysed by pyrimidine/purine-5'-nucleotide nucleosidase: Maqu_3650.
- Uridine <=> Uracil. Uridine + Orthophosphate <=> Uracil + alpha-D-Ribose 1-phosphate (R01876, EC 2.4.2.2). Catalysed by purine/pyrimidine-nucleoside phosphorylase: Maqu_2862.
- dUMP => dUDP. ATP + dUMP <=> ADP + dUDP (R02098, EC 2.7.4.9). Catalysed by dTMP kinase: Maqu_1862.
- dUMP => Deoxyuridine. dUMP + H2O <=> Deoxyuridine + Orthophosphate (R02102, EC 3.1.3.5, 3.1.3.89). Catalysed by 5'-nucleotidase: Maqu_1307; 5'/3'-nucleotidase: Maqu_0926; 5'-deoxynucleotidase: Maqu_0157; 5'-nucleotidase / UDP-sugar diphosphatase: Maqu_0357.
- dTMP => Thymidine. dTMP + H2O <=> Thymidine + Orthophosphate (R01569, EC 3.1.3.5, 3.1.3.89). Catalysed by 5'-nucleotidase: Maqu_1307; 5'/3'-nucleotidase: Maqu_0926; 5'-deoxynucleotidase: Maqu_0157; 5'-nucleotidase / UDP-sugar diphosphatase: Maqu_0357.
- dTMP => Thymine. dTMP + H2O <=> Thymine + 2-Deoxy-D-ribose 1-phosphate (R12956, EC 3.2.2.10). Catalysed by pyrimidine/purine-5'-nucleotide nucleosidase: Maqu_3650.
- Thymidine <=> Thymine + 2-Deoxy-D-ribose 1-phosphate. Thymidine + Orthophosphate <=> Thymine + 2-Deoxy-D-ribose 1-phosphate (R01570, EC 2.4.2.2). Catalysed by purine/pyrimidine-nucleoside phosphorylase: Maqu_2862.
- dTTP => dTMP. dTTP + H2O <=> dTMP + Diphosphate (R11323, EC 3.6.1.9, 3.6.1.-). Catalysed by nucleoside triphosphate diphosphatase: Maqu_2237; nucleoside triphosphate pyrophosphatase: Maqu_2725.
- UTP => UMP. UTP + H2O <=> UMP + Diphosphate (R00662, EC 3.6.1.9, 3.6.1.-). Catalysed by nucleoside triphosphate diphosphatase: Maqu_2237; nucleoside triphosphate pyrophosphatase: Maqu_2725.
- CTP => CMP. CTP + H2O <=> CMP + Diphosphate (R00515, EC 3.6.1.9, 3.6.1.-). Catalysed by nucleoside triphosphate diphosphatase: Maqu_2237; nucleoside triphosphate pyrophosphatase: Maqu_2725.
- CMP => Cytosine. CMP + H2O <=> Cytosine + D-Ribose 5-phosphate (R00510, EC 3.2.2.10). Catalysed by pyrimidine/purine-5'-nucleotide nucleosidase: Maqu_3650.
- Cytosine <=> Cytidine. Cytidine + Orthophosphate <=> Cytosine + alpha-D-Ribose 1-phosphate (R02296, EC 2.4.2.2). Catalysed by purine/pyrimidine-nucleoside phosphorylase: Maqu_2862.
- CMP => Cytidine. CMP + H2O <=> Cytidine + Orthophosphate (R00511, EC 3.1.3.5). Catalysed by 5'-nucleotidase: Maqu_1307; 5'/3'-nucleotidase: Maqu_0926; 5'-nucleotidase / UDP-sugar diphosphatase: Maqu_0357.
- CMP <=> CDP. ATP + CMP <=> ADP + CDP (R00512, EC 2.7.4.25). Catalysed by CMP/dCMP kinase: Maqu_1026.
- dCMP => Deoxycytidine. dCMP + H2O <=> Deoxycytidine + Orthophosphate (R01664, EC 3.1.3.5, 3.1.3.89). Catalysed by 5'-nucleotidase: Maqu_1307; 5'/3'-nucleotidase: Maqu_0926; 5'-deoxynucleotidase: Maqu_0157; 5'-nucleotidase / UDP-sugar diphosphatase: Maqu_0357.
- dCMP <=> dCDP. ATP + dCMP <=> ADP + dCDP (R01665, EC 2.7.4.25). Catalysed by CMP/dCMP kinase: Maqu_1026.
- 2'-Deoxy-5-hydroxymethylcytidine-5'-diphosphate => 2'-Deoxy-5-hydroxymethylcytidine-5'-triphosphate. 2'-Deoxy-5-hydroxymethylcytidine-5'-diphosphate + ATP <=> 2'-Deoxy-5-hydroxymethylcytidine-5'-triphosphate + ADP (R00139, EC 2.7.4.6). Catalysed by nucleoside-diphosphate kinase: Maqu_1123.
- dCTP => dUTP. dCTP + H2O <=> dUTP + Ammonia (R02325, EC 3.5.4.13). Catalysed by dCTP deaminase: Maqu_0941.
- 3'-UMP => Uridine. 3'-UMP + H2O <=> Uridine + Orthophosphate (R01877, EC 3.1.3.6). Catalysed by 5'/3'-nucleotidase: Maqu_0926.
- 3'-CMP => Cytidine. 3'-CMP + H2O <=> Cytidine + Orthophosphate (R02370, EC 3.1.3.6). Catalysed by 5'/3'-nucleotidase: Maqu_0926.

The pathway described above: Pyrimidine metabolism - Marinobacter nauticus VT8
KEGG pathway maq00240
Class: Metabolism > Nucleotide metabolism

Modules complete in this genome:
- Pyrimidine ribonucleotide biosynthesis, UMP => UDP/UTP,CDP/CTP (M00052)
- Deoxyribonucleotide biosynthesis, ADP/GDP/CDP/UDP => dATP/dGTP/dCTP/dUTP (M00053)
- Pyrimidine deoxyribonucleotide biosynthesis, UDP => dTTP (M00938)
